Pentose and glucuronate interconversions in Staphylococcus lugdunensis
Subsystem of 28035.9 (emmamglass/PATHGENN), a genome-scale metabolic model of Staphylococcus lugdunensis. It holds 9 reactions and 10 genes.
The model file names no subsystems; reactions are grouped by the subsystem or pathway that their identifiers have in BiGG, VMH, KEGG or MetaCyc, so a group may be only a fragment of its pathway.
The model names genes by KEGG entries, such as slg:SLGD_00902. These are probably homologs, not this organism's own genes.

1. 2,5-dioxopentanoate:NADP+ 5-oxidoreductase, EC 1.2.1.26, 1.2.1.3
   2,5-Dioxopentanoate + H2O + NADP ⇌ NADPH + 2-Oxoglutarate + 2 H+  (cytosol)
   Genes: slg:SLGD_00902 or slg:SLGD_00479 or slg:SLGD_01007

2. GALU, EC 2.7.7.9
   UTP + Glucose-1-phosphate ⇌ PPi + UDP-glucose  (cytosol)
   Genes: slg:SLGD_00509

3. 3-dehydro-L-gulonate-6-phosphate carboxy-lyase, EC 4.1.1.85
   3-keto-L-gulonate-6-phosphate + H+ → L-Xylulose 5-phosphate + CO2  (cytosol)
   Genes: slg:SLGD_01530

4. Ribulose Phosphate 3 Epimerase, EC 5.-.-.-, 5.1.3.1, 5.1.3.22
   L-ribulose-5-phosphate ⇌ L-Xylulose 5-phosphate  (cytosol)
   Genes: slg:SLGD_01531

5. 2,3-cis-polyol(DPN) dehydrogenase (C3-5), EC 1.1.1.9
   Xylitol + NAD ⇌ NADH + H+ + D-Lyxulose  (cytosol)
   Genes: slg:SLGD_02536

6. Xylulokinase, EC 2.7.1.17
   D-Lyxulose + ATP ⇌ ADP + H+ + D-Xylulose5-phosphate  (cytosol)
   Genes: slg:SLGD_00467

7. L-ribulose-5-phosphate 4-epimerase, EC 5.1.3.4
   L-ribulose-5-phosphate ⇌ D-Xylulose5-phosphate  (cytosol)
   Genes: slg:SLGD_01532

8. ATP:D-ribulose 5-phosphotransferase, EC 2.7.1.16
   alpha-D-Ribulose + ATP ⇌ ADP + H+ + D-Ribulose5-phosphate  (cytosol)
   Genes: lpl:lp_3556

9. ATP:L-ribulose 5-phosphotransferase, EC 2.7.1.16
   L-Ribulose + ATP ⇌ L-ribulose-5-phosphate + ADP + H+  (cytosol)
   Genes: lpl:lp_3556

Genes: slg:SLGD_00902, slg:SLGD_00479, slg:SLGD_01007, slg:SLGD_00509, slg:SLGD_00467, slg:SLGD_01530, slg:SLGD_02536, lpl:lp_3556, slg:SLGD_01532, slg:SLGD_01531